Ca_iYZ766_16-Jun-2014 (riyeyan/iCac-F1ATPase): Peptidoglycan biosynthesis
Organism: Clostridium acetobutylicum ATCC 824
6 reactions and 5 genes.

1. UDP N acetylmuramoyl L alanyl D glutamyl L lysine alanyl D alanine (UAMAGLL2), EC 6.3.2.10
   D-Alanyl-D-alanine + ATP + UDP-N-acetylmuramoyl-L-alanyl-gamma-D-glutamyl-L-lysine -> ADP + Orthophosphate + UDPMurAc(oyl-L-Ala-D-gamma-Glu-L-Lys-D-Ala-D-Ala)  (cytoplasm)
   Genes: CAC2128

2. UDPMurAc oyl L Ala D gamma Glu L Lys D Ala D Ala undecaprenyl phosphate phospho N acetylmuramoyl pentapeptide transferase (PAPPT5), EC 2.7.8.13
   di-trans,poly-cis-Undecaprenyl phosphate + UDPMurAc(oyl-L-Ala-D-gamma-Glu-L-Lys-D-Ala-D-Ala) -> H+ + MurAc(oyl-L-Ala-D-gamma-Glu-L-Lys-D-Ala-D-Ala)-diphospho-undecaprenol + UMP  (cytoplasm)
   Genes: CAC2127

3. UDP N acetyl D glucosamine N acetyl alpha D muramyl oyl L Ala gamma D Glu L Lys D Ala D Ala diphosphoundecaprenol4 beta N acetylglucosaminlytransferas (PAPPT6), EC 2.4.1.227
   MurAc(oyl-L-Ala-D-gamma-Glu-L-Lys-D-Ala-D-Ala)-diphospho-undecaprenol + UDP-N-acetyl-alpha-D-glucosamine -> Undecaprenyl-diphospho-N-acetylmuramoyl-(N-acetylglucosamine)-L-alanyl-gamma-D-glutamyl-L-lysyl-D-alanyl-D-alanine + UDP  (cytoplasm)
   Genes: CAC2231

4. Undecaprenyl diphosphate phosphohydrolase (UDCPDP), EC 3.6.1.27
   H2O + di-trans,poly-cis-Undecaprenyl diphosphate -> Orthophosphate + di-trans,poly-cis-Undecaprenyl phosphate  (cytoplasm)
   Genes: CAC0501 or CAC0963

5. UDP N acetylmuramoyl L alanyl gamma D glutamyl meso 2 6 diaminopimeloyl D alanyl D alanine undecaprenyl phosphatephospho N acetylmuramoyl pentapeptide transferase (PAPPT3), EC 2.7.8.13
   di-trans,poly-cis-Undecaprenyl phosphate + UDP-N-acetylmuramoyl-L-alanyl-D-glutamyl-6-carboxy-L-lysyl-D-alanyl-D-alanine -> H+ + Undecaprenyl-diphospho-N-acetylmuramoyl-L-alanyl-D-glutamyl-meso-2,6-diaminopimeloyl-D-alanyl-D-alanine + UMP  (cytoplasm)
   Genes: CAC2127

6. UDP N acetyl D glucosamine undecaprenyl diphospho N acetylmuramoyl L alanyl gamma D glutamyl meso 2 6 diaminopimeloyl D alanyl D alanine 4 beta N acetylglucosaminlytransferase (UAGPT3), EC 2.4.1.227
   UDP-N-acetyl-alpha-D-glucosamine + Undecaprenyl-diphospho-N-acetylmuramoyl-L-alanyl-D-glutamyl-meso-2,6-diaminopimeloyl-D-alanyl-D-alanine -> Undecaprenyl-diphospho-N-acetylmuramoyl-(N-acetylglucosamine)-L-alanyl-D-glutamyl-meso-2,6-diaminopimeloyl-D-alanyl-D-alanine + UDP  (cytoplasm)
   Genes: CAC2231